# Biosynthesis of secondary metabolites - Arthrobacter zhaoxinii (part 1 of 2)
KEGG pathway azx01110
Organism: Arthrobacter zhaoxinii (Prokaryotes > Bacteria > Actinomycetota > Arthrobacter)
The steps and any description are KEGG's general ones. This genome's genes are matched to them by orthology.
Class: Pathway map

Valine/isoleucine biosynthesis, pyruvate => valine / 2-oxobutanoate => isoleucine (module M00019, complete in this genome):
(1) Pyruvate <=> (S)-2-Acetolactate. (S)-2-Acetolactate + CO2 <=> 2 Pyruvate (R00226, EC 2.2.1.6). Catalysed by acetolactate synthase I/II/III large subunit: N2K95_03020, N2K95_10745; acetolactate synthase I/III small subunit: ilvN (N2K95_10740).
(2) (S)-2-Acetolactate <=> 3-Hydroxy-3-methyl-2-oxobutanoic acid (R05071, EC 1.1.1.86). Catalysed by ketol-acid reductoisomerase: ilvC (N2K95_10735).
(3) 3-Hydroxy-3-methyl-2-oxobutanoic acid <=> (R)-2,3-Dihydroxy-3-methylbutanoate. (R)-2,3-Dihydroxy-3-methylbutanoate + NADP+ <=> 3-Hydroxy-3-methyl-2-oxobutanoic acid + NADPH + H+ (R04440, EC 1.1.1.86). Catalysed by ketol-acid reductoisomerase: ilvC.
* Alternative to steps 2-3: (S)-2-Acetolactate => (R)-2,3-Dihydroxy-3-methylbutanoate. (R)-2,3-Dihydroxy-3-methylbutanoate + NADP+ <=> (S)-2-Acetolactate + NADPH + H+ (R04439, EC 1.1.1.86). Catalysed by ketol-acid reductoisomerase: ilvC.
(4) (R)-2,3-Dihydroxy-3-methylbutanoate <=> 3-Methyl-2-oxobutanoic acid. (R)-2,3-Dihydroxy-3-methylbutanoate <=> 3-Methyl-2-oxobutanoic acid + H2O (R04441, EC 4.2.1.9). Catalysed by dihydroxy-acid dehydratase: ilvD (N2K95_10750).
(5) 3-Methyl-2-oxobutanoic acid <=> L-Valine. L-Valine + 2-Oxoglutarate <=> 3-Methyl-2-oxobutanoic acid + L-Glutamate (R01214, EC 2.6.1.42). Catalysed by branched-chain amino acid aminotransferase: N2K95_10685.
(6) New starting compound: 2-Oxobutanoate <=> (S)-2-Aceto-2-hydroxybutanoate. Pyruvate + 2-Oxobutanoate <=> (S)-2-Aceto-2-hydroxybutanoate + CO2 (R08648, EC 2.2.1.6). Catalysed by acetolactate synthase I/II/III large subunit: N2K95_03020, N2K95_10745; acetolactate synthase I/III small subunit: ilvN.
(7) (S)-2-Aceto-2-hydroxybutanoate <=> (R)-3-Hydroxy-3-methyl-2-oxopentanoate (R05069, EC 1.1.1.86). Catalysed by ketol-acid reductoisomerase: ilvC.
(8) (R)-3-Hydroxy-3-methyl-2-oxopentanoate <=> (R)-2,3-Dihydroxy-3-methylpentanoate. (R)-2,3-Dihydroxy-3-methylpentanoate + NADP+ <=> (R)-3-Hydroxy-3-methyl-2-oxopentanoate + NADPH + H+ (R05068, EC 1.1.1.86). Catalysed by ketol-acid reductoisomerase: ilvC.
(9) (R)-2,3-Dihydroxy-3-methylpentanoate <=> (S)-3-Methyl-2-oxopentanoic acid. (R)-2,3-Dihydroxy-3-methylpentanoate <=> (S)-3-Methyl-2-oxopentanoic acid + H2O (R05070, EC 4.2.1.9). Catalysed by dihydroxy-acid dehydratase: ilvD.
(10) (S)-3-Methyl-2-oxopentanoic acid <=> L-Isoleucine. L-Isoleucine + 2-Oxoglutarate <=> (S)-3-Methyl-2-oxopentanoic acid + L-Glutamate (R02199, EC 2.6.1.42). Catalysed by branched-chain amino acid aminotransferase: N2K95_10685.

Histidine biosynthesis, PRPP => histidine (module M00026, complete in this genome):
(1) 5-Phospho-alpha-D-ribose 1-diphosphate <=> 1-(5-Phospho-D-ribosyl)-ATP. 1-(5-Phospho-D-ribosyl)-ATP + Diphosphate <=> ATP + 5-Phospho-alpha-D-ribose 1-diphosphate (R01071, EC 2.4.2.17). Catalysed by ATP phosphoribosyltransferase: hisG (N2K95_07430).
(2) 1-(5-Phospho-D-ribosyl)-ATP <=> Phosphoribosyl-AMP. 1-(5-Phospho-D-ribosyl)-ATP + H2O <=> Phosphoribosyl-AMP + Diphosphate (R04035, EC 3.6.1.31). Catalysed by phosphoribosyl-ATP pyrophosphohydrolase: N2K95_07425.
(3) Phosphoribosyl-AMP <=> 5-(5-Phospho-D-ribosylaminoformimino)-1-(5-phosphoribosyl)-imidazole-4-carboxamide. Phosphoribosyl-AMP + H2O <=> 5-(5-Phospho-D-ribosylaminoformimino)-1-(5-phosphoribosyl)-imidazole-4-carboxamide (R04037, EC 3.5.4.19). Catalysed by phosphoribosyl-AMP cyclohydrolase: hisI (N2K95_07540).
(4) 5-(5-Phospho-D-ribosylaminoformimino)-1-(5-phosphoribosyl)-imidazole-4-carboxamide <=> N-(5'-Phospho-D-1'-ribulosylformimino)-5-amino-1-(5''-phospho-D-ribosyl)-4-imidazolecarboxamide (R04640, EC 5.3.1.16). Catalysed by phosphoribosyl isomerase A: priA (N2K95_05730).
(5) N-(5'-Phospho-D-1'-ribulosylformimino)-5-amino-1-(5''-phospho-D-ribosyl)-4-imidazolecarboxamide <=> D-erythro-1-(Imidazol-4-yl)glycerol 3-phosphate. N-(5'-Phospho-D-1'-ribulosylformimino)-5-amino-1-(5''-phospho-D-ribosyl)-4-imidazolecarboxamide + L-Glutamine <=> D-erythro-1-(Imidazol-4-yl)glycerol 3-phosphate + 1-(5'-Phosphoribosyl)-5-amino-4-imidazolecarboxamide + L-Glutamate (R04558, EC 4.3.2.10). Catalysed by imidazole glycerol-phosphate synthase subunit HisF: hisF (N2K95_07435); imidazole glycerol-phosphate synthase subunit HisH: hisH (N2K95_05720).
(6) D-erythro-1-(Imidazol-4-yl)glycerol 3-phosphate <=> 3-(Imidazol-4-yl)-2-oxopropyl phosphate. D-erythro-1-(Imidazol-4-yl)glycerol 3-phosphate <=> 3-(Imidazol-4-yl)-2-oxopropyl phosphate + H2O (R03457, EC 4.2.1.19). Catalysed by imidazoleglycerol-phosphate dehydratase: hisB (N2K95_05715).
(7) 3-(Imidazol-4-yl)-2-oxopropyl phosphate <=> L-Histidinol phosphate. L-Histidinol phosphate + 2-Oxoglutarate <=> 3-(Imidazol-4-yl)-2-oxopropyl phosphate + L-Glutamate (R03243, EC 2.6.1.9). Catalysed by histidinol-phosphate aminotransferase: N2K95_05710, N2K95_15495.
(8) L-Histidinol phosphate <=> L-Histidinol. L-Histidinol phosphate + H2O <=> L-Histidinol + Orthophosphate (R03013, EC 3.1.3.15). Catalysed by histidinol-phosphatase: hisN (N2K95_11385).
(9) L-Histidinol <=> L-Histidinal. L-Histidinol + NAD+ <=> L-Histidinal + NADH + H+ (R03012, EC 1.1.1.23). Catalysed by histidinol dehydrogenase: hisD (N2K95_06300).
(10) L-Histidinal <=> L-Histidine. L-Histidinal + H2O + NAD+ <=> L-Histidine + NADH + H+ (R01163, EC 1.1.1.23). Catalysed by histidinol dehydrogenase: hisD.

C5 isoprenoid biosynthesis, non-mevalonate pathway (module M00096, complete in this genome):
(1) D-Glyceraldehyde 3-phosphate + Pyruvate <=> 1-Deoxy-D-xylulose 5-phosphate. Pyruvate + D-Glyceraldehyde 3-phosphate <=> 1-Deoxy-D-xylulose 5-phosphate + CO2 (R05636, EC 2.2.1.7). Catalysed by 1-deoxy-D-xylulose-5-phosphate synthase: dxs (N2K95_06675).
(2) 1-Deoxy-D-xylulose 5-phosphate <=> 2-C-Methyl-D-erythritol 4-phosphate. 2-C-Methyl-D-erythritol 4-phosphate + NADP+ <=> 1-Deoxy-D-xylulose 5-phosphate + NADPH + H+ (R05688, EC 1.1.1.267). Catalysed by 1-deoxy-D-xylulose-5-phosphate reductoisomerase: dxr (N2K95_05405).
(3) 2-C-Methyl-D-erythritol 4-phosphate <=> 4-(Cytidine 5'-diphospho)-2-C-methyl-D-erythritol. 2-C-Methyl-D-erythritol 4-phosphate + CTP <=> 4-(Cytidine 5'-diphospho)-2-C-methyl-D-erythritol + Diphosphate (R05633, EC 2.7.7.60). Catalysed by 2-C-methyl-D-erythritol 4-phosphate cytidylyltransferase: ispD (N2K95_02450).
(4) 4-(Cytidine 5'-diphospho)-2-C-methyl-D-erythritol <=> 2-Phospho-4-(cytidine 5'-diphospho)-2-C-methyl-D-erythritol. 4-(Cytidine 5'-diphospho)-2-C-methyl-D-erythritol + ATP <=> 2-Phospho-4-(cytidine 5'-diphospho)-2-C-methyl-D-erythritol + ADP (R05634, EC 2.7.1.148). Catalysed by 4-diphosphocytidyl-2-C-methyl-D-erythritol kinase: N2K95_04590.
(5) 2-Phospho-4-(cytidine 5'-diphospho)-2-C-methyl-D-erythritol <=> 2-C-Methyl-D-erythritol 2,4-cyclodiphosphate. 2-Phospho-4-(cytidine 5'-diphospho)-2-C-methyl-D-erythritol <=> 2-C-Methyl-D-erythritol 2,4-cyclodiphosphate + CMP (R05637, EC 4.6.1.12). Catalysed by 2-C-methyl-D-erythritol 2,4-cyclodiphosphate synthase: ispF (N2K95_02455).
(6) 2-C-Methyl-D-erythritol 2,4-cyclodiphosphate <=> 1-Hydroxy-2-methyl-2-butenyl 4-diphosphate. 2-C-Methyl-D-erythritol 2,4-cyclodiphosphate + 2 Reduced ferredoxin <=> 1-Hydroxy-2-methyl-2-butenyl 4-diphosphate + H2O + 2 Oxidized ferredoxin (R08689, EC 1.17.7.1). Catalysed by (E)-4-hydroxy-3-methylbut-2-enyl-diphosphate synthase: ispG (N2K95_05435). Alternatively: 1-Hydroxy-2-methyl-2-butenyl 4-diphosphate + H2O + Oxidized flavodoxin <=> 2-C-Methyl-D-erythritol 2,4-cyclodiphosphate + Reduced flavodoxin (R10859, EC 1.17.7.3). Catalysed by (E)-4-hydroxy-3-methylbut-2-enyl-diphosphate synthase: ispG.
(7) 1-Hydroxy-2-methyl-2-butenyl 4-diphosphate <=> Isopentenyl diphosphate. 1-Hydroxy-2-methyl-2-butenyl 4-diphosphate + 2 Reduced ferredoxin + 2 H+ <=> Isopentenyl diphosphate + 2 Oxidized ferredoxin + H2O (R05884, EC 1.17.7.4). Catalysed by 4-hydroxy-3-methylbut-2-en-1-yl diphosphate reductase: N2K95_12235.
(8) Isopentenyl diphosphate <=> Dimethylallyl diphosphate (R01123, EC 5.3.3.2). Catalysed by isopentenyl-diphosphate Delta-isomerase: idi (N2K95_13130).

Shikimate pathway, phosphoenolpyruvate + erythrose-4P => chorismate (module M00022, complete in this genome):
(1) Phosphoenolpyruvate + D-Erythrose 4-phosphate <=> 2-Dehydro-3-deoxy-D-arabino-heptonate 7-phosphate. Phosphoenolpyruvate + D-Erythrose 4-phosphate + H2O <=> 2-Dehydro-3-deoxy-D-arabino-heptonate 7-phosphate + Orthophosphate (R01826, EC 2.5.1.54). Catalysed by 3-deoxy-7-phosphoheptulonate synthase: N2K95_06155.
(2) 2-Dehydro-3-deoxy-D-arabino-heptonate 7-phosphate <=> 3-Dehydroquinate. 2-Dehydro-3-deoxy-D-arabino-heptonate 7-phosphate <=> 3-Dehydroquinate + Orthophosphate (R03083, EC 4.2.3.4). Catalysed by 3-dehydroquinate synthase: aroB (N2K95_09210).
(3) 3-Dehydroquinate <=> 3-Dehydroshikimate. 3-Dehydroquinate <=> 3-Dehydroshikimate + H2O (R03084, EC 4.2.1.10). Catalysed by 3-dehydroquinate dehydratase II: aroQ (N2K95_13725).
(4) 3-Dehydroshikimate <=> Shikimate. Shikimate + NADP+ <=> 3-Dehydroshikimate + NADPH + H+ (R02413, EC 1.1.1.25). Catalysed by shikimate dehydrogenase: N2K95_12420.
(5) Shikimate <=> Shikimate 3-phosphate. ATP + Shikimate <=> ADP + Shikimate 3-phosphate (R02412, EC 2.7.1.71). Catalysed by shikimate kinase: N2K95_09215.
(6) Shikimate 3-phosphate <=> 5-O-(1-Carboxyvinyl)-3-phosphoshikimate. Phosphoenolpyruvate + Shikimate 3-phosphate <=> Orthophosphate + 5-O-(1-Carboxyvinyl)-3-phosphoshikimate (R03460, EC 2.5.1.19). Catalysed by 3-phosphoshikimate 1-carboxyvinyltransferase: aroA (N2K95_11375).
(7) 5-O-(1-Carboxyvinyl)-3-phosphoshikimate <=> Chorismate. 5-O-(1-Carboxyvinyl)-3-phosphoshikimate <=> Chorismate + Orthophosphate (R01714, EC 4.2.3.5). Catalysed by chorismate synthase: aroC (N2K95_09220).

Threonine biosynthesis, aspartate => homoserine => threonine (module M00018, complete in this genome):
(1) L-Aspartate <=> 4-Phospho-L-aspartate. ATP + L-Aspartate <=> ADP + 4-Phospho-L-aspartate (R00480, EC 2.7.2.4). Catalysed by aspartate kinase: N2K95_01060.
(2) 4-Phospho-L-aspartate <=> L-Aspartate 4-semialdehyde. L-Aspartate 4-semialdehyde + Orthophosphate + NADP+ <=> 4-Phospho-L-aspartate + NADPH + H+ (R02291, EC 1.2.1.11). Catalysed by aspartate-semialdehyde dehydrogenase: asd (N2K95_12915).
(3) L-Aspartate 4-semialdehyde <=> L-Homoserine. L-Homoserine + NAD+ <=> L-Aspartate 4-semialdehyde + NADH + H+ (R01773, EC 1.1.1.3). Catalysed by homoserine dehydrogenase: N2K95_11150. Alternatively: L-Homoserine + NADP+ <=> L-Aspartate 4-semialdehyde + NADPH + H+ (R01775, EC 1.1.1.3). Catalysed by homoserine dehydrogenase: N2K95_11150.
(4) L-Homoserine <=> O-Phospho-L-homoserine. ATP + L-Homoserine <=> ADP + O-Phospho-L-homoserine (R01771, EC 2.7.1.39). Catalysed by homoserine kinase: thrB (N2K95_11140).
(5) O-Phospho-L-homoserine <=> L-Threonine. O-Phospho-L-homoserine + H2O <=> L-Threonine + Orthophosphate (R01466, EC 4.2.3.1). Catalysed by threonine synthase: thrC (N2K95_11145).

Pantothenate biosynthesis, valine/L-aspartate => pantothenate (module M00119, complete in this genome):
(1) L-Valine <=> 3-Methyl-2-oxobutanoic acid. Reaction R01214 (N2K95_10685), as in step 5 of module M00019.
(2) 3-Methyl-2-oxobutanoic acid <=> 2-Dehydropantoate. 5,10-Methylenetetrahydrofolate + 3-Methyl-2-oxobutanoic acid + H2O <=> Tetrahydrofolate + 2-Dehydropantoate (R01226, EC 2.1.2.11). Catalysed by 3-methyl-2-oxobutanoate hydroxymethyltransferase: panB (N2K95_06325).
(3) 2-Dehydropantoate <=> (R)-Pantoate. (R)-Pantoate + NADP+ <=> 2-Dehydropantoate + NADPH + H+ (R02472, EC 1.1.1.169). Catalysed by 2-dehydropantoate 2-reductase: N2K95_07275.
(4) New starting compound: L-Aspartate <=> beta-Alanine. L-Aspartate <=> beta-Alanine + CO2 (R00489, EC 4.1.1.11, 4.1.1.15). Catalysed by aspartate 1-decarboxylase: N2K95_14000; glutamate decarboxylase: N2K95_08120.
(5) (R)-Pantoate + beta-Alanine <=> Pantothenate. ATP + (R)-Pantoate + beta-Alanine <=> AMP + Diphosphate + Pantothenate (R02473, EC 6.3.2.1). Catalysed by pantoate--beta-alanine ligase: panC (N2K95_00490).

Leucine biosynthesis, 2-oxoisovalerate => 2-oxoisocaproate (module M00432, complete in this genome):
(1) 3-Methyl-2-oxobutanoic acid + Acetyl-CoA <=> alpha-Isopropylmalate. alpha-Isopropylmalate + CoA <=> Acetyl-CoA + 3-Methyl-2-oxobutanoic acid + H2O (R01213, EC 2.3.3.13). Catalysed by 2-isopropylmalate synthase: leuA (N2K95_08925).
(2) alpha-Isopropylmalate <=> (2R,3S)-3-Isopropylmalate. alpha-Isopropylmalate <=> 2-Isopropylmaleate + H2O (R03968, EC 4.2.1.33). Catalysed by 3-isopropylmalate/(R)-2-methylmalate dehydratase large subunit: leuC (N2K95_10610); 3-isopropylmalate/(R)-2-methylmalate dehydratase small subunit: leuD (N2K95_10605). Then: (2R,3S)-3-Isopropylmalate <=> 2-Isopropylmaleate + H2O (R04001, EC 4.2.1.33). Catalysed by 3-isopropylmalate/(R)-2-methylmalate dehydratase large subunit: leuC; 3-isopropylmalate/(R)-2-methylmalate dehydratase small subunit: leuD.
(3) (2R,3S)-3-Isopropylmalate => 4-Methyl-2-oxopentanoate. (2R,3S)-3-Isopropylmalate + NAD+ <=> (2S)-2-Isopropyl-3-oxosuccinate + NADH + H+ (R04426, EC 1.1.1.85). Catalysed by 3-isopropylmalate dehydrogenase: N2K95_10690. Then: 4-Methyl-2-oxopentanoate + CO2 <=> (2S)-2-Isopropyl-3-oxosuccinate (R01652). Non-enzymatic.

dTDP-L-Rha biosynthesis, Glc-1P => dTDP-L-Rha (module M00793, complete in this genome):
(1) D-Glucose 1-phosphate <=> dTDP-glucose. dTTP + D-Glucose 1-phosphate <=> Diphosphate + dTDP-glucose (R02328, EC 2.7.7.24). Catalysed by glucose-1-phosphate thymidylyltransferase: rfbA (N2K95_11510).
(2) dTDP-glucose <=> dTDP-4-oxo-6-deoxy-D-glucose. dTDP-glucose <=> dTDP-4-oxo-6-deoxy-D-glucose + H2O (R06513, EC 4.2.1.46). Catalysed by dTDP-glucose 4,6-dehydratase: rfbB (N2K95_11515).
(3) dTDP-4-oxo-6-deoxy-D-glucose <=> dTDP-4-dehydro-beta-L-rhamnose (R06514, EC 5.1.3.13). Catalysed by dTDP-4-dehydrorhamnose 3,5-epimerase/reductase: N2K95_11520.
(4) dTDP-4-dehydro-beta-L-rhamnose <=> dTDP-L-rhamnose. dTDP-L-rhamnose + NADP+ <=> dTDP-4-dehydro-beta-L-rhamnose + NADPH + H+ (R02777, EC 1.1.1.133). Catalysed by dTDP-4-dehydrorhamnose 3,5-epimerase/reductase: N2K95_11520.

C10-C20 isoprenoid biosynthesis, bacteria (module M00364, complete in this genome):
(1) Dimethylallyl diphosphate + Isopentenyl diphosphate <=> Geranyl diphosphate. Dimethylallyl diphosphate + Isopentenyl diphosphate <=> Diphosphate + Geranyl diphosphate (R01658, EC 2.5.1.1). Catalysed by geranylgeranyl diphosphate synthase, type I: N2K95_06175; geranylgeranyl diphosphate synthase, type II: N2K95_06880, N2K95_13125.
(2) Geranyl diphosphate + Isopentenyl diphosphate <=> trans,trans-Farnesyl diphosphate. Geranyl diphosphate + Isopentenyl diphosphate <=> Diphosphate + trans,trans-Farnesyl diphosphate (R02003, EC 2.5.1.10). Catalysed by geranylgeranyl diphosphate synthase, type I: N2K95_06175; geranylgeranyl diphosphate synthase, type II: N2K95_06880, N2K95_13125.
(3) trans,trans-Farnesyl diphosphate + Isopentenyl diphosphate <=> Geranylgeranyl diphosphate. trans,trans-Farnesyl diphosphate + Isopentenyl diphosphate <=> Diphosphate + Geranylgeranyl diphosphate (R02061, EC 2.5.1.29). Catalysed by geranylgeranyl diphosphate synthase, type I: N2K95_06175; geranylgeranyl diphosphate synthase, type II: N2K95_06880, N2K95_13125.

Cysteine biosynthesis, serine => cysteine (module M00021, complete in this genome):
(1) L-Serine <=> O-Acetyl-L-serine. L-Serine + Acetyl-CoA <=> O-Acetyl-L-serine + CoA (R00586, EC 2.3.1.30). Catalysed by serine O-acetyltransferase: cysE (N2K95_10145).
(2) O-Acetyl-L-serine + Hydrogen sulfide <=> L-Cysteine. O-Acetyl-L-serine + Hydrogen sulfide <=> L-Cysteine + Acetate (R00897, EC 2.5.1.47). Catalysed by cysteine synthase: cysK (N2K95_10140).

Heme biosynthesis, plants and bacteria, glutamate => heme (module M00121, partly present):
(1) L-Glutamate <=> L-Glutamyl-tRNA(Glu). tRNA(Glu) + L-Glutamate + ATP <=> L-Glutamyl-tRNA(Glu) + Diphosphate + AMP (R05578, EC 6.1.1.17). Catalysed by glutamyl-tRNA synthetase: gluQRS (N2K95_03175), gltX (N2K95_10645).
(2) L-Glutamyl-tRNA(Glu) <=> (S)-4-Amino-5-oxopentanoate. L-Glutamyl-tRNA(Glu) + NADPH + H+ <=> (S)-4-Amino-5-oxopentanoate + tRNA(Glu) + NADP+ (R04109, EC 1.2.1.70). Catalysed by glutamyl-tRNA reductase: N2K95_11920.
(3) (S)-4-Amino-5-oxopentanoate <=> 5-Aminolevulinate. 5-Aminolevulinate <=> (S)-4-Amino-5-oxopentanoate (R02272, EC 5.4.3.8). Catalysed by glutamate-1-semialdehyde 2,1-aminomutase: hemL (N2K95_11880).
(4) 5-Aminolevulinate <=> Porphobilinogen. 2 5-Aminolevulinate <=> Porphobilinogen + 2 H2O (R00036, EC 4.2.1.24). Catalysed by porphobilinogen synthase: hemB (N2K95_11885).
(5) Porphobilinogen <=> Hydroxymethylbilane. 4 Porphobilinogen + H2O <=> Hydroxymethylbilane + 4 Ammonia (R00084, EC 2.5.1.61). Catalysed by hydroxymethylbilane synthase: hemC (N2K95_11895).
(6) Hydroxymethylbilane <=> Uroporphyrinogen III. Hydroxymethylbilane <=> Uroporphyrinogen III + H2O (R03165, EC 4.2.1.75). Catalysed by uroporphyrinogen III methyltransferase / synthase: N2K95_11890.
(7) Uroporphyrinogen III <=> Coproporphyrinogen III. Uroporphyrinogen III <=> Coproporphyrinogen III + 4 CO2 (R03197, EC 4.1.1.37). Catalysed by uroporphyrinogen decarboxylase: hemE (N2K95_11915).
(8) Coproporphyrinogen III <=> Protoporphyrinogen IX. Reaction R03220 or R06895. No gene is listed for this step.
(9) Protoporphyrinogen IX <=> Protoporphyrin. Protoporphyrinogen IX + 3 Oxygen <=> Protoporphyrin + 3 Hydrogen peroxide (R03222, EC 1.3.3.4). Catalysed by protoporphyrinogen/coproporphyrinogen III oxidase: hemG (N2K95_11910).
(10) Protoporphyrin <=> Heme. Protoporphyrin + Fe2+ <=> Heme + 2 H+ (R00310, EC 4.98.1.1). Catalysed by protoporphyrin/coproporphyrin ferrochelatase: N2K95_11900.

Lysine biosynthesis, DAP aminotransferase pathway, aspartate => lysine (module M00527, partly present):
(1) L-Aspartate <=> 4-Phospho-L-aspartate. Reaction R00480 (N2K95_01060), as in step 1 of module M00018.
(2) 4-Phospho-L-aspartate <=> L-Aspartate 4-semialdehyde. Reaction R02291 (asd), as in step 2 of module M00018.
(3) L-Aspartate 4-semialdehyde <=> (2S,4S)-4-Hydroxy-2,3,4,5-tetrahydrodipicolinate. L-Aspartate 4-semialdehyde + Pyruvate <=> (2S,4S)-4-Hydroxy-2,3,4,5-tetrahydrodipicolinate + H2O (R10147, EC 4.3.3.7). Catalysed by 4-hydroxy-tetrahydrodipicolinate synthase: N2K95_01560, dapA (N2K95_05610), N2K95_14760.
(4) (2S,4S)-4-Hydroxy-2,3,4,5-tetrahydrodipicolinate <=> 2,3,4,5-Tetrahydrodipicolinate. 2,3,4,5-Tetrahydrodipicolinate + NAD+ + H2O <=> (2S,4S)-4-Hydroxy-2,3,4,5-tetrahydrodipicolinate + NADH + H+ (R04198, EC 1.17.1.8). Catalysed by 4-hydroxy-tetrahydrodipicolinate reductase: dapB (N2K95_05595). Alternatively: 2,3,4,5-Tetrahydrodipicolinate + NADP+ + H2O <=> (2S,4S)-4-Hydroxy-2,3,4,5-tetrahydrodipicolinate + NADPH + H+ (R04199, EC 1.17.1.8). Catalysed by 4-hydroxy-tetrahydrodipicolinate reductase: dapB.
(5) 2,3,4,5-Tetrahydrodipicolinate <=> LL-2,6-Diaminoheptanedioate. Reaction R07613. No gene is listed for this step.
(6) LL-2,6-Diaminoheptanedioate <=> meso-2,6-Diaminoheptanedioate (R02735, EC 5.1.1.7). Catalysed by diaminopimelate epimerase: dapF (N2K95_05680).
(7) meso-2,6-Diaminoheptanedioate <=> L-Lysine. meso-2,6-Diaminoheptanedioate <=> L-Lysine + CO2 (R00451, EC 4.1.1.20). Catalysed by diaminopimelate decarboxylase: lysA (N2K95_11155).

Menaquinone biosynthesis, chorismate (+ polyprenyl-PP) => menaquinol (module M00116, partly present):
(1) Chorismate <=> Isochorismate (R01717, EC 5.4.4.2). Catalysed by menaquinone-specific isochorismate synthase: N2K95_13245.
(2) Isochorismate <=> 2-Succinyl-5-enolpyruvyl-6-hydroxy-3-cyclohexene-1-carboxylate. Isochorismate + 2-Oxoglutarate <=> 2-Succinyl-5-enolpyruvyl-6-hydroxy-3-cyclohexene-1-carboxylate + CO2 (R08165, EC 2.2.1.9). Catalysed by 2-succinyl-5-enolpyruvyl-6-hydroxy-3-cyclohexene-1-carboxylate synthase: menD (N2K95_13270).
(3) 2-Succinyl-5-enolpyruvyl-6-hydroxy-3-cyclohexene-1-carboxylate <=> (1R,6R)-6-Hydroxy-2-succinylcyclohexa-2,4-diene-1-carboxylate. Reaction R08166. No gene is listed for this step.
(4) (1R,6R)-6-Hydroxy-2-succinylcyclohexa-2,4-diene-1-carboxylate <=> 2-Succinylbenzoate. 2-Succinylbenzoate + H2O <=> (1R,6R)-6-Hydroxy-2-succinylcyclohexa-2,4-diene-1-carboxylate (R04031, EC 4.2.1.113). Catalysed by o-succinylbenzoate synthase: N2K95_13285.
(5) 2-Succinylbenzoate <=> 2-Succinylbenzoyl-CoA. ATP + 2-Succinylbenzoate + CoA <=> AMP + Diphosphate + 2-Succinylbenzoyl-CoA (R04030, EC 6.2.1.26). Catalysed by o-succinylbenzoate---CoA ligase: N2K95_13485.
(6) 2-Succinylbenzoyl-CoA <=> 1,4-Dihydroxy-2-naphthoyl-CoA. 2-Succinylbenzoyl-CoA <=> 1,4-Dihydroxy-2-naphthoyl-CoA + H2O (R07263, EC 4.1.3.36). Catalysed by naphthoate synthase: N2K95_13480.
(7) 1,4-Dihydroxy-2-naphthoyl-CoA <=> 1,4-Dihydroxy-2-naphthoate. Reaction R07262. No gene is listed for this step.
(8) 1,4-Dihydroxy-2-naphthoate + all-trans-Polyprenyl diphosphate <=> Demethylmenaquinol. all-trans-Polyprenyl diphosphate + 1,4-Dihydroxy-2-naphthoate <=> Demethylmenaquinol + Diphosphate + CO2 (R10757, EC 2.5.1.74). Catalysed by 1,4-dihydroxy-2-naphthoate polyprenyltransferase: N2K95_13490.
(9) Demethylmenaquinol <=> Menaquinol. Demethylmenaquinol + S-Adenosyl-L-methionine <=> Menaquinol + S-Adenosyl-L-homocysteine (R09736, EC 2.1.1.163). Catalysed by demethylmenaquinone methyltransferase / 2-methoxy-6-polyprenyl-1,4-benzoquinol methylase: N2K95_13240.

Tryptophan biosynthesis, chorismate => tryptophan (module M00023, partly present):
(1) Chorismate <=> Anthranilate. Chorismate + Ammonia <=> Anthranilate + Pyruvate + H2O (R00985, EC 4.1.3.27). Catalysed by anthranilate synthase component I: N2K95_07545. Alternatively: Chorismate + L-Glutamine <=> Anthranilate + Pyruvate + L-Glutamate (R00986, EC 4.1.3.27). Catalysed by anthranilate synthase component I: N2K95_07545.
(2) Anthranilate <=> N-(5-Phospho-D-ribosyl)anthranilate. N-(5-Phospho-D-ribosyl)anthranilate + Diphosphate <=> Anthranilate + 5-Phospho-alpha-D-ribose 1-diphosphate (R01073, EC 2.4.2.18). Catalysed by anthranilate phosphoribosyltransferase: trpD (N2K95_08840).
(3) N-(5-Phospho-D-ribosyl)anthranilate <=> 1-(2-Carboxyphenylamino)-1-deoxy-D-ribulose 5-phosphate (R03509, EC 5.3.1.24). Catalysed by phosphoribosyl isomerase A: priA.
(4) 1-(2-Carboxyphenylamino)-1-deoxy-D-ribulose 5-phosphate <=> Indoleglycerol phosphate. 1-(2-Carboxyphenylamino)-1-deoxy-D-ribulose 5-phosphate <=> Indoleglycerol phosphate + CO2 + H2O (R03508, EC 4.1.1.48). Catalysed by indole-3-glycerol phosphate synthase: trpC (N2K95_07560).
(5) Indoleglycerol phosphate <=> L-Tryptophan. L-Serine + Indoleglycerol phosphate <=> L-Tryptophan + D-Glyceraldehyde 3-phosphate + H2O (R02722, EC 4.2.1.20). Catalysed by tryptophan synthase alpha chain: trpA (N2K95_07570); tryptophan synthase beta chain: trpB (N2K95_07565).

Glyoxylate cycle (module M00012, partly present):
(1) Acetyl-CoA + Oxaloacetate <=> Citrate. Citrate + CoA <=> Acetyl-CoA + H2O + Oxaloacetate (R00351, EC 2.3.3.1, 2.3.3.5). Catalysed by citrate synthase: N2K95_12085; 2-methylcitrate synthase: N2K95_05980.
(2) Citrate <=> cis-Aconitate. Citrate <=> cis-Aconitate + H2O (R01325, EC 4.2.1.3). Catalysed by aconitate hydratase A / 2-methylisocitrate dehydratase: acnA (N2K95_06670).
(3) cis-Aconitate <=> Isocitrate. Isocitrate <=> cis-Aconitate + H2O (R01900, EC 4.2.1.3). Catalysed by aconitate hydratase A / 2-methylisocitrate dehydratase: acnA.
(4) Isocitrate <=> Glyoxylate. Isocitrate <=> Succinate + Glyoxylate (R00479, EC 4.1.3.1). Catalysed by isocitrate/methylisocitrate lyase: aceA (N2K95_01720).
(5) Acetyl-CoA + Glyoxylate <=> (S)-Malate. (S)-Malate + CoA <=> Acetyl-CoA + H2O + Glyoxylate (R00472, EC 2.3.3.9). Catalysed by malate synthase: aceB (N2K95_01715), aceB (N2K95_15415).
(6) (S)-Malate <=> Oxaloacetate. Reaction R00342. No gene is listed for this step.

Trehalose biosynthesis, D-glucose-1P => trehalose (module M00565, partly present):
(1) D-Glucose 1-phosphate <=> ADP-glucose. ATP + D-Glucose 1-phosphate <=> Diphosphate + ADP-glucose (R00948, EC 2.7.7.27). Catalysed by glucose-1-phosphate adenylyltransferase: N2K95_14065.
(2) ADP-glucose <=> Amylose. Reaction R02421. No gene is listed for this step.
(3) Amylose <=> Starch (R02110, EC 2.4.1.18). Catalysed by 1,4-alpha-glucan branching enzyme: glgB (N2K95_02490).
(4) Starch <=> Maltodextrin. Starch + n H2O <=> (n+1) Maltodextrin (R11261, EC 3.2.1.68). Catalysed by isoamylase: glgX (N2K95_02470), glgX (N2K95_12475).
(5) Maltodextrin <=> 1-alpha-D-[(1->4)-alpha-D-Glucosyl](n-1)-alpha-D-glucopyranoside (R01824, EC 5.4.99.15). Catalysed by (1->4)-alpha-D-glucan 1-alpha-D-glucosylmutase: treY (N2K95_12470).
(6) 1-alpha-D-[(1->4)-alpha-D-Glucosyl](n-1)-alpha-D-glucopyranoside <=> alpha,alpha-Trehalose. 1-alpha-D-[(1->4)-alpha-D-Glucosyl](n-1)-alpha-D-glucopyranoside + H2O <=> alpha,alpha-Trehalose + Maltodextrin (R11256, EC 3.2.1.141). Catalysed by maltooligosyltrehalose trehalohydrolase: treZ (N2K95_12465).

Ornithine-ammonia cycle (module M00978, partly present):
(1) Ammonia <=> L-Glutamine. ATP + L-Glutamate + Ammonia <=> ADP + Orthophosphate + L-Glutamine (R00253, EC 6.3.1.2). Catalysed by glutamine synthetase: N2K95_06330, glnA (N2K95_06385).
(2) L-Glutamine <=> Carbamoyl phosphate. 2 ATP + L-Glutamine + HCO3- + H2O <=> 2 ADP + Orthophosphate + L-Glutamate + Carbamoyl phosphate (R00575, EC 6.3.5.5). Catalysed by carbamoyl-phosphate synthase large subunit: carB (N2K95_09165); carbamoyl-phosphate synthase small subunit: carA (N2K95_09170).
(3) Carbamoyl phosphate <=> L-Citrulline. Carbamoyl phosphate + L-Ornithine <=> Orthophosphate + L-Citrulline (R01398, EC 2.1.3.3). Catalysed by ornithine carbamoyltransferase: argF (N2K95_05860).
(4) L-Citrulline <=> N-(L-Arginino)succinate. ATP + L-Citrulline + L-Aspartate <=> AMP + Diphosphate + N-(L-Arginino)succinate (R01954, EC 6.3.4.5). Catalysed by argininosuccinate synthase: N2K95_05870.
(5) N-(L-Arginino)succinate <=> L-Arginine. N-(L-Arginino)succinate <=> Fumarate + L-Arginine (R01086, EC 4.3.2.1). Catalysed by argininosuccinate lyase: argH (N2K95_05875).
(6) L-Arginine <=> CO2 + Ammonia. Reaction R13308. No gene is listed for this step.

Phenylalanine biosynthesis, chorismate => phenylpyruvate => phenylalanine (module M00024, partly present):
(1) Chorismate <=> Prephenate (R01715, EC 5.4.99.5). Catalysed by chorismate mutase: N2K95_11715.
(2) Prephenate <=> Phenylpyruvate. Prephenate <=> Phenylpyruvate + H2O + CO2 (R01373, EC 4.2.1.51). Catalysed by prephenate dehydratase: pheA (N2K95_00380).
(3) Phenylpyruvate <=> L-Phenylalanine. L-Phenylalanine + 2-Oxoglutarate <=> Phenylpyruvate + L-Glutamate (R00694, EC 2.6.1.1, 2.6.1.9). Catalysed by aspartate aminotransferase: N2K95_12825; histidinol-phosphate aminotransferase: N2K95_05710, N2K95_15495.

Further reactions:
* OPC8-CoA <=> trans-2-Enoyl-OPC8-CoA. OPC8-CoA + FAD <=> trans-2-Enoyl-OPC8-CoA + FADH2 (R07888, EC 1.3.3.6). Catalysed by acyl-CoA oxidase: N2K95_08555.
* 3-Oxo-OPC8-CoA <=> OPC6-CoA. OPC6-CoA + Acetyl-CoA <=> CoA + 3-Oxo-OPC8-CoA (R07891, EC 2.3.1.16). Catalysed by acetyl-CoA acyltransferase: N2K95_06920, N2K95_06710.
* OPC6-CoA <=> trans-2-Enoyl-OPC6-CoA. OPC6-CoA + FAD <=> trans-2-Enoyl-OPC6-CoA + FADH2 (R07892, EC 1.3.3.6). Catalysed by acyl-CoA oxidase: N2K95_08555.
* 3-Oxo-OPC6-CoA <=> OPC4-CoA. OPC4-CoA + Acetyl-CoA <=> CoA + 3-Oxo-OPC6-CoA (R07895, EC 2.3.1.16). Catalysed by acetyl-CoA acyltransferase: N2K95_06920, N2K95_06710.
* OPC4-CoA <=> trans-2-Enoyl-OPC4-CoA. OPC4-CoA + FAD <=> trans-2-Enoyl-OPC4-CoA + FADH2 (R07896, EC 1.3.3.6). Catalysed by acyl-CoA oxidase: N2K95_08555.
* 3-Oxo-OPC4-CoA <=> (+)-7-Isojasmonic acid CoA. (+)-7-Isojasmonic acid CoA + Acetyl-CoA <=> CoA + 3-Oxo-OPC4-CoA (R07899, EC 2.3.1.16). Catalysed by acetyl-CoA acyltransferase: N2K95_06920, N2K95_06710.
* Acetyl-CoA <=> Acetoacetyl-CoA. 2 Acetyl-CoA <=> CoA + Acetoacetyl-CoA (R00238, EC 2.3.1.16, 2.3.1.9). Catalysed by acetyl-CoA C-acetyltransferase: N2K95_06920, N2K95_08565, N2K95_12780; acetyl-CoA acyltransferase: N2K95_06920, N2K95_06710.
* 2-Phosphoglycolate <=> Glycolate. 2-Phosphoglycolate + H2O <=> Glycolate + Orthophosphate (R01334, EC 3.1.3.18). Catalysed by phosphoglycolate phosphatase: N2K95_08285.
* Glycolate + Oxygen <=> Glyoxylate + Hydrogen peroxide (R00475, EC 1.1.3.15). Catalysed by glycolate dehydrogenase FAD-linked subunit: N2K95_02535, N2K95_15315.
* Hydrogen peroxide <=> Oxygen. 2 Hydrogen peroxide <=> Oxygen + 2 H2O (R00009, EC 1.11.1.6). Catalysed by catalase: N2K95_00740, N2K95_03980, N2K95_13095.
* Glyoxylate + L-Glutamate <=> 2-Oxoglutarate + Glycine. Glycine + 2-Oxoglutarate <=> Glyoxylate + L-Glutamate (R00372, EC 2.6.1.-). Catalysed by 2-aminoadipate transaminase: N2K95_15475.
* Glycine <=> L-Serine. 5,10-Methylenetetrahydrofolate + Glycine + H2O <=> Tetrahydrofolate + L-Serine (R00945, EC 2.1.2.1). Catalysed by glycine hydroxymethyltransferase: N2K95_04140, N2K95_15360.
* Glycine <=> Ammonia. Glycine + Tetrahydrofolate + NAD+ <=> 5,10-Methylenetetrahydrofolate + Ammonia + CO2 + NADH + H+ (R01221, EC 1.4.1.27). Catalysed by glycine cleavage system P protein (glycine dehydrogenase): gcvP (N2K95_15375); dihydrolipoyl dehydrogenase: lpdA (N2K95_06495), lpdA (N2K95_08045); glycine cleavage system T protein (aminomethyltransferase): gcvT (N2K95_15370); glycine cleavage system H protein: gcvH (N2K95_15365).
* Riboflavin <=> FMN. ATP + Riboflavin <=> ADP + FMN (R00549, EC 2.7.1.26). Catalysed by riboflavin kinase / FMN adenylyltransferase: N2K95_05530.
* FMN <=> FAD. ATP + FMN <=> Diphosphate + FAD (R00161, EC 2.7.7.2). Catalysed by riboflavin kinase / FMN adenylyltransferase: N2K95_05530.
* 2-Methoxy-6-all-trans-polyprenyl-1,4-benzoquinol <=> 5-Methoxy-2-methyl-3-(all-trans-polyprenyl)benzene-1,4-diol. S-Adenosyl-L-methionine + 2-Methoxy-6-all-trans-polyprenyl-1,4-benzoquinol <=> S-Adenosyl-L-homocysteine + 5-Methoxy-2-methyl-3-(all-trans-polyprenyl)benzene-1,4-diol (R09737, EC 2.1.1.201). Catalysed by demethylmenaquinone methyltransferase / 2-methoxy-6-polyprenyl-1,4-benzoquinol methylase: N2K95_13240.
* D-Fructose 6-phosphate <=> D-Mannose 6-phosphate. D-Mannose 6-phosphate <=> D-Fructose 6-phosphate (R00772, EC 5.3.1.8). Catalysed by mannose-6-phosphate isomerase: manA (N2K95_04450), N2K95_07740.
* D-Mannose 6-phosphate <=> D-Mannose 1-phosphate (R01818, EC 5.4.2.8). Catalysed by phosphomannomutase: N2K95_02045, N2K95_04885.
* D-Mannose 1-phosphate <=> GDP-mannose. GTP + D-Mannose 1-phosphate <=> Diphosphate + GDP-mannose (R00885, EC 2.7.7.13). Catalysed by mannose-1-phosphate guanylyltransferase: N2K95_04215.
* L-Galactose <=> L-Galactono-1,4-lactone. L-Galactose + NAD+ <=> L-Galactono-1,4-lactone + NADH + H+ (R07675, EC 1.1.1.122). Catalysed by D-threo-aldose 1-dehydrogenase: N2K95_05895.
* Uroporphyrinogen III <=> Precorrin 2. 2 S-Adenosyl-L-methionine + Uroporphyrinogen III <=> 2 S-Adenosyl-L-homocysteine + Precorrin 2 (R03194, EC 2.1.1.107). Catalysed by uroporphyrinogen III methyltransferase / synthase: N2K95_11890.
* Anthraniloyl-CoA <=> 2-Methylquinolin-4-ol. Anthraniloyl-CoA + 2 Malonyl-CoA <=> 2-Methylquinolin-4-ol + 3 CO2 + 3 CoA (R12049, EC 2.3.1.-). Catalysed by acyl carrier protein: N2K95_10200.
* Indoleglycerol phosphate <=> Indole. Indoleglycerol phosphate <=> Indole + D-Glyceraldehyde 3-phosphate (R02340, EC 4.2.1.20). Catalysed by tryptophan synthase alpha chain: trpA; tryptophan synthase beta chain: trpB.
* L-Methionine <=> S-Adenosyl-L-methionine. Orthophosphate + Diphosphate + S-Adenosyl-L-methionine <=> ATP + L-Methionine + H2O (R00177, EC 2.5.1.6). Catalysed by S-adenosylmethionine synthetase: metK (N2K95_09135).
* L-Aspartate <=> (2S)-2-Nitrobutanedioate. L-Aspartate + 3 NADPH + 3 H+ + 3 Oxygen <=> (2S)-2-Nitrobutanedioate + 3 NADP+ + 4 H2O (R12907, EC 1.14.13.248). Catalysed by L-aspartate N-monooxygenase (nitrosuccinate-forming): N2K95_02095.
* Fe-coproporphyrin III <=> Heme. Fe-coproporphyrin III + 2 Hydrogen peroxide <=> Heme + 2 CO2 + 4 H2O (R11522, EC 1.3.98.5). Catalysed by hydrogen peroxide-dependent heme synthase: N2K95_11905.
* L-Arogenate <=> L-Phenylalanine. L-Arogenate <=> L-Phenylalanine + H2O + CO2 (R00691, EC 4.2.1.51). Catalysed by prephenate dehydratase: pheA.
* 3-Dehydroshikimate <=> 3,4-Dihydroxybenzoate. 3-Dehydroshikimate <=> 3,4-Dihydroxybenzoate + H2O (R01627, EC 4.2.1.118). Catalysed by 3-dehydroshikimate dehydratase: N2K95_08100.
* trans,trans-Farnesyl diphosphate <=> di-trans,poly-cis-Undecaprenyl diphosphate. trans,trans-Farnesyl diphosphate + 8 Isopentenyl diphosphate <=> di-trans,poly-cis-Undecaprenyl diphosphate + 8 Diphosphate (R06447, EC 2.5.1.31). Catalysed by undecaprenyl diphosphate synthase: N2K95_08915.
* Acyl-carrier protein + Malonyl-CoA <=> Malonyl-[acyl-carrier protein]. Malonyl-CoA + Acyl-carrier protein <=> CoA + Malonyl-[acyl-carrier protein] (R01626, EC 2.3.1.39). Catalysed by [acyl-carrier-protein] S-malonyltransferase: N2K95_10190.
* Acetyl-CoA <=> Malonyl-CoA. ATP + Acetyl-CoA + HCO3- <=> ADP + Orthophosphate + Malonyl-CoA (R00742, EC 6.4.1.2). Catalysed by acetyl-CoA/propionyl-CoA/long-chain acyl-CoA carboxylase, biotin carboxylase, biotin carboxyl carrier protein: N2K95_03225, N2K95_04905.
* Acetaldehyde <=> Acetate. Acetaldehyde + NAD+ + H2O <=> Acetate + NADH + H+ (R00710, EC 1.2.1.3). Catalysed by aldehyde dehydrogenase (NAD+): N2K95_00345.
* Acetate <=> Acetyl-CoA. ATP + Acetate + CoA <=> AMP + Diphosphate + Acetyl-CoA (R00235, EC 6.2.1.1). Catalysed by acetyl-CoA synthetase: acs (N2K95_13705), N2K95_14400.
* Propanoyl-CoA + Acetyl-CoA <=> 2-Methylacetoacetyl-CoA. Propanoyl-CoA + Acetyl-CoA <=> CoA + 2-Methylacetoacetyl-CoA (R00927, EC 2.3.1.16). Catalysed by acetyl-CoA acyltransferase: N2K95_06920, N2K95_06710.
* cis-beta-D-Glucosyl-2-hydroxycinnamate <=> cis-2-Hydroxycinnamate. cis-beta-D-Glucosyl-2-hydroxycinnamate + H2O <=> cis-2-Hydroxycinnamate + D-Glucose (R04998, EC 3.2.1.21). Catalysed by beta-glucosidase: N2K95_08185.
* Malonyl-CoA <=> Dodecanoyl-[acyl-carrier protein]. Malonyl-CoA + Acetyl-CoA <=> Dodecanoyl-[acyl-carrier protein] (R11671). Catalysed by 3-oxoacyl-[acyl-carrier protein] reductase: N2K95_01170, N2K95_02720, N2K95_08480, N2K95_08570, N2K95_10240, fabG (N2K95_11230), N2K95_15095; [acyl-carrier-protein] S-malonyltransferase: N2K95_10190.
* L-Aspartate <=> Oxaloacetate. L-Aspartate + 2-Oxoglutarate <=> Oxaloacetate + L-Glutamate (R00355, EC 2.6.1.1). Catalysed by aspartate aminotransferase: N2K95_12825.
* Phosphoenolpyruvate + Glycerone <=> Pyruvate + Glycerone phosphate (R01012, EC 2.7.1.121). Catalysed by phosphoenolpyruvate---glycerone phosphotransferase subunit DhaK: dhaK (N2K95_00525), N2K95_01285.
* Pyruvate <=> Phosphoenolpyruvate. ATP + Pyruvate <=> ADP + Phosphoenolpyruvate (R00200, EC 2.7.1.40). Catalysed by pyruvate kinase: pyk (N2K95_07615).
